1241616.6 (emmamglass/PATHGENN): Styrene degradation
Organism: Staphylococcus aureus subsp. aureus DSM 20231
3 reactions and 5 genes.
The model file names no subsystems; reactions are grouped by the subsystem or pathway that their identifiers have in BiGG, VMH, KEGG or MetaCyc, so a group may be only a fragment of its pathway.
The model names genes by KEGG entries, such as vei:Veis_0353. These are probably homologs, not this organism's own genes.

- Acrylamide + H2O → Acrylate + NH3 in the cytosol. Acrylamidase (EC 3.5.1.4), encoded by vei:Veis_0353 or lagg:B0E33_10030.
- Acetate + Lactoyl-CoA ⇌ Acetyl-CoA + L-Lactate in the cytosol. rxn03798 (EC 2.8.3.1), encoded by suv:SAVC_00915.
- 3-Vinylcatechol + O2 → 2-Hydroxy-6-oxoocta-2,4,7-trienoate + H+ in the cytosol. rxn03704 (EC 1.13.11.2), encoded by sac:SACOL2533 or sac:SACOL1207.

Genes: vei:Veis_0353, lagg:B0E33_10030, suv:SAVC_00915, sac:SACOL2533, sac:SACOL1207